Bacterial chemotaxis - Hydrogenophaga sp. BPS33
KEGG pathway hyn02030
Organism: Hydrogenophaga sp. BPS33 (Prokaryotes > Bacteria > Betaproteobacteria > Hydrogenophaga)
Derived from the reference map by orthology, which does not show that the pathway is active here.
Class: Cellular Processes > Cell motility

Interactions and regulation (reference wiring, genes placed by orthology)
  F9K07_26275 [cheA] activates cheY/F9K07_26270 [cheY] and F9K07_26290 [cheB] by phosphorylation.
  F9K07_26290 [cheB] activates and inhibits F9K07_06305 [mcp] group (F9K07_06305 [mcp], F9K07_08805 [mcp], F9K07_13815 [mcp], F9K07_17485 [mcp], F9K07_19545 [mcp], F9K07_26045 [mcp], F9K07_29195 [mcp], F9K07_29220 [mcp], F9K07_29225 [mcp]) and F9K07_12495 [aer] by demethylation.
  F9K07_12495 [aer] activates the complex of F9K07_17480 [cheW]/F9K07_29230 [cheW] + F9K07_26275 [cheA].
  F9K07_06305 [mcp] group activates the complex of F9K07_17480 [cheW]/F9K07_29230 [cheW] + F9K07_26275 [cheA].
  cheY/F9K07_26270 [cheY] acts indirectly on the complex of fliN + fliM + fliG.
  The complex of fliN + fliM + fliG acts indirectly on the complex of motA + motB.
  cheD activates F9K07_06305 [mcp] group and F9K07_12495 [aer].
  F9K07_26280 [cheR] activates and inhibits F9K07_06305 [mcp] group and F9K07_12495 [aer] by methylation.
  F9K07_25905 [cheZ] inhibits cheY/F9K07_26270 [cheY] by dephosphorylation.
  fliN inhibits cheY/F9K07_26270 [cheY] by dephosphorylation.
  D-Ribose activates F9K07_23320 [rbsB].

Genes
  F9K07_06305: methyl-accepting chemotaxis protein [K03406]
  F9K07_08805: HAMP domain-containing protein [K03406]
  F9K07_13815: chemotaxis protein [K03406]
  F9K07_17485: HAMP domain-containing protein [K03406]
  F9K07_19545: HAMP domain-containing protein [K03406]
  F9K07_26045: HAMP domain-containing protein [K03406]
  F9K07_29195: HAMP domain-containing protein [K03406]
  F9K07_29220: HAMP domain-containing protein [K03406]
  F9K07_29225: HAMP domain-containing protein [K03406]
  F9K07_12495: PAS domain-containing protein [K03776]
  F9K07_23320: substrate-binding domain-containing protein [K10439]
  F9K07_26275: chemotaxis protein CheA [K03407; EC 2.7.13.3]
  F9K07_17480: chemotaxis protein CheW [K03408]
  F9K07_29230: chemotaxis protein CheW [K03408]
  cheY (F9K07_25910): chemotaxis protein CheY [K03413]
  F9K07_26270: response regulator [K03413]
  F9K07_25905: protein phosphatase CheZ [K03414]
  F9K07_26290: chemotaxis response regulator protein-glutamate methylesterase [K03412; EC 3.1.1.61, 3.5.1.44]
  cheD (F9K07_26285): chemoreceptor glutamine deamidase CheD [K03411; EC 3.5.1.44]
  F9K07_26280: methyltransferase domain-containing protein [K00575; EC 2.1.1.80]
  fliG (F9K07_25980): flagellar motor switch protein FliG [K02410]
  fliM (F9K07_26015): flagellar motor switch protein FliM [K02416]
  fliN (F9K07_26020): flagellar motor switch protein FliN [K02417]
  motA (F9K07_25920): flagellar motor stator protein MotA [K02556]
  motB (F9K07_25915): flagellar motor protein MotB [K02557]
